Phenylpropanoid biosynthesis in Rickettsia typhi str. B9991CWPP
Subsystem of Path2Models BMID000000141485, a genome-scale metabolic model of Rickettsia typhi str. B9991CWPP. It holds 1 reaction and 1 gene.
The model assigns no subsystems; reactions are grouped by the KEGG pathway of their KEGG reaction, so a group may be only a fragment of its pathway. Arrows are two-way because the pipeline did not curate directions.

1. beta-D-Glucosyl-2-coumarinate glucohydrolase (MNXR942_i), EC 3.2.1.21
   H2O + cis-beta-D-glucosyl-2-hydroxycinnamate ⇌ cis-2-coumarate + D-glucopyranose  (intracellular)
   Genes: RTB9991CWPP_03365